One subsystem of Lactobacillus johnsonii strain UMNLJ50 (Tjmoutinho/Lactobacillus), a genome-scale metabolic model of Lactobacillus johnsonii: 6 reactions and 1 gene.
The model file names no subsystems; reactions are grouped by the subsystem or pathway that their identifiers have in BiGG, VMH, KEGG or MetaCyc, so a group may be only a fragment of its pathway.

1. Hexanoyl-CoA:acetyl-CoA C-acyltransferase, EC 2.3.1.16
   Acetyl-CoA + Hexanoyl-CoA <-> CoA + 3-Oxooctanoyl-CoA  (cytosol)
   Genes: 33959_._339_._peg_._295

2. Octanoyl-CoA:acetyl-CoA C-acyltransferase, EC 2.3.1.16
   Acetyl-CoA + Octanoyl-CoA <-> CoA + 3-Oxodecanoyl-CoA  (cytosol)
   Genes: 33959_._339_._peg_._295

3. myristoyl-CoA:acetylCoA C-myristoyltransferase, EC 2.3.1.155, 2.3.1.16
   Acetyl-CoA + Myristoyl-CoA <-> CoA + 3-Oxopalmitoyl-CoA  (cytosol)
   Genes: 33959_._339_._peg_._295

4. Decanoyl-CoA:acetyl-CoA C-acyltransferase, EC 2.3.1.16
   Acetyl-CoA + Decanoyl-CoA <-> CoA + 3-Oxododecanoyl-CoA  (cytosol)
   Genes: 33959_._339_._peg_._295

5. butanoyl-CoA:acetyl-CoA C-butanoyltransferase, EC 2.3.1.16, 2.3.1.9
   Acetyl-CoA + Butyryl-CoA <-> CoA + 3-Oxohexanoyl-CoA  (cytosol)
   Genes: 33959_._339_._peg_._295 or 33959_._339_._peg_._295

6. Lauroyl-CoA:acetyl-CoA C-acyltransferase, EC 2.3.1.16
   Acetyl-CoA + Lauroyl-CoA <-> CoA + 3-Oxotetradecanoyl-CoA  (cytosol)
   Genes: 33959_._339_._peg_._295

Subsystem: Fatty acid elongation